Path2Models BMID000000141458: D-Glutamine and D-glutamate metabolism
Organism: Campylobacter jejuni subsp. doylei (strain ATCC BAA-1458 / RM4099 / 269.97)
6 reactions and 7 genes.
The model assigns no subsystems; reactions are grouped by the KEGG pathway of their KEGG reaction, so a group may be only a fragment of its pathway. Arrows are two-way because the pipeline did not curate directions.

- H(+) + ADP + phosphate + UDP-N-acetylmuramoyl-L-alanyl-D-glutamate(4-) ⇌ UDP-N-acetylmuramoyl-L-alaninate(3-) + ATP + D-glutamate in the intracellular. UDP-N-acetylmuramoyl-L-alanine:D-glutamate ligase(ADP-forming) (EC 6.3.2.9), encoded by JJD26997_1512.
- L-glutamate ⇌ D-glutamate in the intracellular. glutamate racemase (EC 5.1.1.3), encoded by JJD26997_2013.
- H(+) + UDP-N-acetylmuramoyl-L-alaninate(3-) + ADP + phosphate ⇌ ATP + L-alanine zwitterion + UDP-N-acetyl-alpha-D-muramate in the intracellular. UDP-N-acetylmuramate:L-alanine ligase (ADP-forming) (EC 6.3.2.8), encoded by JJD26997_0680.
- H2O + L-glutamine zwitterion ⇌ NH4(+) + L-glutamate in the intracellular. L-Glutamine amidohydrolase (EC 1.4.1.13, 1.4.7.1, 3.5.1.2, 3.5.1.38, 4.3.3.6, 6.3.5.4, 6.3.5.5), encoded by JJD26997_1307.
- H2O + NAD(+) + L-glutamate ⇌ H(+) + NADH(2-) + NH4(+) + 2-oxoglutarate in the intracellular. L-glutamate:NAD+ oxidoreductase (deaminating) (EC 1.4.1.2, 1.4.1.3, 1.4.1.4), encoded by JJD26997_0007 or JJD26997_0009 or JJD26997_1250.
- H2O + NADP(+) + L-glutamate ⇌ H(+) + NH4(+) + 2-oxoglutarate + NADPH in the intracellular. L-Glutamate:NADP+ oxidoreductase (deaminating) (EC 1.4.1.13, 1.4.1.2, 1.4.1.3, 1.4.1.4), encoded by JJD26997_0007 or JJD26997_0009 or JJD26997_1250.